1496.3076.PATRIC.KEGGprot.bhi (csbl/cdifficile_diet_interactions): Histidine metabolism
Organism: an organism or community that the file does not name
14 reactions and 21 genes.
The model file names no subsystems; reactions are grouped by the subsystem or pathway that their identifiers have in BiGG, VMH, KEGG or MetaCyc, so a group may be only a fragment of its pathway.
Gene identifiers with a prefix, such as cdf:CD630_15480, appear to be sequence matches in KEGG and can belong to other species.

1. Phosphoribosyladenosine Triphosphate:Pyrophosphate Phosphoribosyltransferase (rxn19213_c), EC 2.4.2.17
   ATP + PRPP -> PPi + H+ + Phosphoribosyl-ATP  (cytosol)
   Genes: cdf:CD630_15480 or cdc:CD196_1419

2. Phosphoribosyl-Atp Pyrophosphatase (rxn19898_c), EC 3.6.1.31
   Phosphoribosyl-ATP + H2O -> Phosphoribosyl-AMP + PPi + 2 H+  (cytosol)
   Genes: cdf:CD630_15540

3. 1-(5-phospho-D-ribosyl)-AMP 1,6-hydrolase (rxn30697_c), EC 3.5.4.19
   H2O + Phosphoribosyl-AMP <-> phosphoribosylformiminoaicar-phosphate  (cytosol)
   Genes: cdf:CD630_15540

4. 1-(5-Phosphoribosyl)-5-[(5-Phosphoribosylamino)Methylideneamino]Imidazole-4-Carboxamide Ketol-Isomerase (rxn20608_c), EC 5.3.1.16
   phosphoribosylformiminoaicar-phosphate <-> phosphoribulosylformimino-AICAR-phosphate  (cytosol)
   Genes: cdf:CD630_15520

5. GLUTAMIDOTRANS-RXN (rxn19830_c), EC 2.4.2.-, 4.1.3.-, 4.3.2.10
   phosphoribulosylformimino-AICAR-phosphate + L-Glutamine -> D-erythro-imidazol-glycerol-phosphate + L-Glutamate + H+ + AICAR  (cytosol)
   Genes: cdf:CD630_15510 or cdf:CD630_15530

6. 5-Formiminotetrahydrofolate:L-glutamate N-formiminotransferase (rxn01641_c), EC 2.1.2.5
   5-Formiminotetrahydrofolate + L-Glutamate <-> N-Formimino-L-glutamate + Tetrahydrofolate  (cytosol)
   Genes: bbau:AEM51_01765

7. 5-Amino-2-oxopentanoate:2-oxoglutarate aminotransferase (rxn38148_c), EC 2.6.1.9
   imidazole acetol-phosphate + L-Glutamate <-> 2-Oxoglutarate + L-histidinol-phosphate  (cytosol)
   Genes: cdf:CD630_15490 or cdf:CD630_22000 or tep:TepRe1_2041

8. HISTIDPHOS-RXN (rxn30698_c), EC 3.1.3.15
   L-histidinol-phosphate + H2O -> L-Histidinol + Phosphate  (cytosol)
   Genes: cdf:CD630_10690 or cdc:CD196_0683 or pste:PSTEL_21570 or meku:HUW50_06775 or ert:EUR_24750 or cdf:CD630_21910

9. Histidinol dehydrogenase (rxn19896_c), EC 1.1.1.23
   NAD + L-Histidinol <-> NADH + H+ + L-Histidinal  (cytosol)
   Genes: cdf:CD630_15820

10. Histidinal dehydrogenase (rxn19892_c), EC 1.1.1.23
   L-Histidinal + H2O + NAD <-> L-Histidine + NADH + 2 H+  (cytosol)
   Genes: cdf:CD630_15820

11. D-erythro-1-(Imidazol-4-yl)glycerol 3-phosphate hydro-lyase (rxn30708_c), EC 4.2.1.19
   D-erythro-imidazol-glycerol-phosphate -> H2O + imidazole acetol-phosphate  (cytosol)
   Genes: cdf:CD630_15500

12. 4-imidazolone-5-propanoate amidohydrolase (rxn01642_c), EC 3.5.2.7
   4-Imidazolone-5-propanoate + H2O -> N-Formimino-L-glutamate  (cytosol)
   Genes: tpk:JO40_03860 or abi:Aboo_1291

13. Imidazole acetaldehyde:NAD+ oxidoreductase (rxn32516_c), EC 1.2.1.3
   Imidazole acetaldehyde + H2O + NAD <-> 4-Imidazoleacetate + NADH + 2 H+  (cytosol)
   Genes: cdc:CD196_2070

14. 4,5-Dihydro-4-oxo-5-imidazolepropanoate hydro-lyase (rxn02085_c), EC 4.2.1.49
   4-Imidazolone-5-propanoate <-> H2O + Urocanate  (cytosol)